filtered-Reactions.tbl (DriesClose/Validation-PaRMMoSaHN): NAD biosynthesis from 2-amino-3-carboxymuconate semialdehyde
Organism: an organism or community that the file does not name
3 reactions and 3 genes.

- NH3 + ATP + Deamido-NAD => 2 H+ + NAD + AMP + PPi in the cytosol. deamido-NAD+:ammonia ligase (AMP-forming) (EC 6.3.5.1), encoded by OCPOBL_24195.
- H2O + ATP + L-Glutamine + Deamido-NAD => 2 H+ + NAD + L-Glutamate + AMP + PPi in the cytosol. Deamido-NAD+:L-glutamine amido-ligase (AMP-forming) (EC 6.3.5.1), encoded by OCPOBL_24195.
- H+ + PRPP + Quinolinate => CO2 + PPi + Nicotinate ribonucleotide in the cytosol. Nicotinate-nucleotide:pyrophosphate phosphoribosyltransferase (carboxylating) (EC 2.4.2.19), encoded by OCPOBL_14030 or OCPOBL_14035.

Genes: OCPOBL_24195, OCPOBL_14030, OCPOBL_14035